KBase model GCF_000253035.1: Tryptophan metabolism
Organism: Parachlamydia acanthamoebae UV-7
3 reactions.
The model file names no subsystems; reactions are grouped by the subsystem or pathway that their identifiers have in BiGG, VMH, KEGG or MetaCyc, so a group may be only a fragment of its pathway.

- L-Alanine + H+ + Anthranilate → H2O + L-Kynurenine in the cytosol. L-Kynurenine hydrolase (EC 3.7.1.3), no gene assigned.
- Formate + H+ + L-Kynurenine → H2O + N-Formylkynurenine in the cytosol. N-Formyl-L-kynurenine amidohydrolase (EC 3.5.1.9), no gene assigned.
- N-Formylkynurenine → O2 + L-Tryptophan in the cytosol. L-tryptophan:oxygen 2,3-oxidoreductase (decyclizing) (EC 1.13.11.11, 1.13.11.52), no gene assigned.